A KEGG organism pathway
Organism: Thauera sp. JM12B12 (Prokaryotes > Bacteria > Betaproteobacteria > Thauera)
Projected from a reference pathway through KEGG orthologs, so not all of it need apply to this organism.
Only part of this genome's gene assignments is listed here.

Reactions:
  Acetyl-[acyl-carrier protein] + Malonyl-[acyl-carrier protein] => Acetoacetyl-[acp]. Acetyl-[acyl-carrier protein] + Malonyl-[acyl-carrier protein] <=> Acetoacetyl-[acp] + CO2 + Acyl-carrier protein (R04355, EC 2.3.1.179). Catalysed by 3-oxoacyl-[acyl-carrier-protein] synthase II: fabF (AAG895_11310).
  But-2-enoyl-[acyl-carrier protein] <=> Butyryl-[acp]. Butyryl-[acp] + NAD+ <=> But-2-enoyl-[acyl-carrier protein] + NADH + H+ (R04429, EC 1.3.1.9). Catalysed by enoyl-[acyl-carrier protein] reductase I: fabI (AAG895_08395).
  But-2-enoyl-[acyl-carrier protein] <=> Butyryl-[acp]. Butyryl-[acp] + NADP+ <=> But-2-enoyl-[acyl-carrier protein] + NADPH + H+ (R04430, EC 1.3.1.10). Catalysed by enoyl-[acyl-carrier protein] reductase I: fabI.
  Butyryl-[acp] + Malonyl-[acyl-carrier protein] => 3-Oxohexanoyl-[acp]. Butyryl-[acp] + Malonyl-[acyl-carrier protein] <=> 3-Oxohexanoyl-[acp] + CO2 + Acyl-carrier protein (R04952, EC 2.3.1.179). Catalysed by 3-oxoacyl-[acyl-carrier-protein] synthase II: fabF.
  trans-Hex-2-enoyl-[acp] <=> Hexanoyl-[acp]. Hexanoyl-[acp] + NAD+ <=> trans-Hex-2-enoyl-[acp] + NADH + H+ (R04955, EC 1.3.1.9). Catalysed by enoyl-[acyl-carrier protein] reductase I: fabI.
  trans-Hex-2-enoyl-[acp] <=> Hexanoyl-[acp]. Hexanoyl-[acp] + NADP+ <=> trans-Hex-2-enoyl-[acp] + NADPH + H+ (R04956, EC 1.3.1.10). Catalysed by enoyl-[acyl-carrier protein] reductase I: fabI.
  Hexanoyl-[acp] + Malonyl-[acyl-carrier protein] => 3-Oxooctanoyl-[acp]. Hexanoyl-[acp] + Malonyl-[acyl-carrier protein] <=> 3-Oxooctanoyl-[acp] + CO2 + Acyl-carrier protein (R04957, EC 2.3.1.179). Catalysed by 3-oxoacyl-[acyl-carrier-protein] synthase II: fabF.
  trans-Oct-2-enoyl-[acp] <=> Octanoyl-[acp]. Octanoyl-[acp] + NAD+ <=> trans-Oct-2-enoyl-[acp] + NADH + H+ (R04958, EC 1.3.1.9). Catalysed by enoyl-[acyl-carrier protein] reductase I: fabI.
  trans-Oct-2-enoyl-[acp] <=> Octanoyl-[acp]. Octanoyl-[acp] + NADP+ <=> trans-Oct-2-enoyl-[acp] + NADPH + H+ (R04959, EC 1.3.1.10). Catalysed by enoyl-[acyl-carrier protein] reductase I: fabI.
  Octanoyl-[acp] + Malonyl-[acyl-carrier protein] => 3-Oxodecanoyl-[acp]. Octanoyl-[acp] + Malonyl-[acyl-carrier protein] <=> 3-Oxodecanoyl-[acp] + CO2 + Acyl-carrier protein (R04960, EC 2.3.1.179). Catalysed by 3-oxoacyl-[acyl-carrier-protein] synthase II: fabF.
  trans-Dec-2-enoyl-[acp] <=> Decanoyl-[acp]. Decanoyl-[acp] + NAD+ <=> trans-Dec-2-enoyl-[acp] + NADH + H+ (R04961, EC 1.3.1.9). Catalysed by enoyl-[acyl-carrier protein] reductase I: fabI.
  trans-Dec-2-enoyl-[acp] <=> Decanoyl-[acp]. Decanoyl-[acp] + NADP+ <=> trans-Dec-2-enoyl-[acp] + NADPH + H+ (R04962, EC 1.3.1.10). Catalysed by enoyl-[acyl-carrier protein] reductase I: fabI.
  Decanoyl-[acp] + Malonyl-[acyl-carrier protein] => 3-Oxododecanoyl-[acp]. Decanoyl-[acp] + Malonyl-[acyl-carrier protein] <=> 3-Oxododecanoyl-[acp] + CO2 + Acyl-carrier protein (R04963, EC 2.3.1.179). Catalysed by 3-oxoacyl-[acyl-carrier-protein] synthase II: fabF.
  trans-Dodec-2-enoyl-[acp] <=> Dodecanoyl-[acyl-carrier protein]. Dodecanoyl-[acyl-carrier protein] + NAD+ <=> trans-Dodec-2-enoyl-[acp] + NADH + H+ (R04724, EC 1.3.1.9). Catalysed by enoyl-[acyl-carrier protein] reductase I: fabI.
  trans-Dodec-2-enoyl-[acp] <=> Dodecanoyl-[acyl-carrier protein]. Dodecanoyl-[acyl-carrier protein] + NADP+ <=> trans-Dodec-2-enoyl-[acp] + NADPH + H+ (R04725, EC 1.3.1.10). Catalysed by enoyl-[acyl-carrier protein] reductase I: fabI.
  Dodecanoyl-[acyl-carrier protein] + Malonyl-[acyl-carrier protein] => 3-Oxotetradecanoyl-[acp]. Dodecanoyl-[acyl-carrier protein] + Malonyl-[acyl-carrier protein] <=> 3-Oxotetradecanoyl-[acp] + CO2 + Acyl-carrier protein (R04726, EC 2.3.1.179). Catalysed by 3-oxoacyl-[acyl-carrier-protein] synthase II: fabF.
  trans-Tetradec-2-enoyl-[acp] <=> Tetradecanoyl-[acp]. Tetradecanoyl-[acp] + NAD+ <=> trans-Tetradec-2-enoyl-[acp] + NADH + H+ (R04966, EC 1.3.1.9). Catalysed by enoyl-[acyl-carrier protein] reductase I: fabI.
  trans-Tetradec-2-enoyl-[acp] <=> Tetradecanoyl-[acp]. Tetradecanoyl-[acp] + NADP+ <=> trans-Tetradec-2-enoyl-[acp] + NADPH + H+ (R04967, EC 1.3.1.10). Catalysed by enoyl-[acyl-carrier protein] reductase I: fabI.
  Tetradecanoyl-[acp] + Malonyl-[acyl-carrier protein] => 3-Oxohexadecanoyl-[acp]. Tetradecanoyl-[acp] + Malonyl-[acyl-carrier protein] <=> 3-Oxohexadecanoyl-[acp] + CO2 + Acyl-carrier protein (R04968, EC 2.3.1.179). Catalysed by 3-oxoacyl-[acyl-carrier-protein] synthase II: fabF.
  trans-Hexadec-2-enoyl-[acp] <=> Hexadecanoyl-[acp]. Hexadecanoyl-[acp] + NAD+ <=> trans-Hexadec-2-enoyl-[acp] + NADH + H+ (R04969, EC 1.3.1.9). Catalysed by enoyl-[acyl-carrier protein] reductase I: fabI.
  trans-Hexadec-2-enoyl-[acp] <=> Hexadecanoyl-[acp]. Hexadecanoyl-[acp] + NADP+ <=> trans-Hexadec-2-enoyl-[acp] + NADPH + H+ (R04970, EC 1.3.1.10). Catalysed by enoyl-[acyl-carrier protein] reductase I: fabI.
  Acetyl-CoA <=> Malonyl-CoA. ATP + Acetyl-CoA + HCO3- <=> ADP + Orthophosphate + Malonyl-CoA (R00742, EC 6.4.1.2). Catalysed by acetyl-CoA carboxylase, biotin carboxylase subunit: accC (AAG895_15570); acetyl-CoA carboxylase carboxyl transferase subunit beta: accD (AAG895_06645).
  Acyl-[acyl-carrier protein] + Malonyl-[acyl-carrier protein] => 3-Oxoacyl-[acyl-carrier protein]. Acyl-[acyl-carrier protein] + Malonyl-[acyl-carrier protein] <=> 3-Oxoacyl-[acyl-carrier protein] + CO2 + Acyl-carrier protein (R02768, EC 2.3.1.179). Catalysed by 3-oxoacyl-[acyl-carrier-protein] synthase II: fabF.
  trans-2,3-Dehydroacyl-[acyl-carrier protein] <=> Acyl-[acyl-carrier protein]. Acyl-[acyl-carrier protein] + NAD+ <=> trans-2,3-Dehydroacyl-[acyl-carrier protein] + NADH + H+ (R01403, EC 1.3.1.9). Catalysed by enoyl-[acyl-carrier protein] reductase I: fabI.
  trans-2,3-Dehydroacyl-[acyl-carrier protein] <=> Acyl-[acyl-carrier protein]. Acyl-[acyl-carrier protein] + NADP+ <=> trans-2,3-Dehydroacyl-[acyl-carrier protein] + NADPH + H+ (R01404, EC 1.3.1.10). Catalysed by enoyl-[acyl-carrier protein] reductase I: fabI.
  Hexadecanoyl-[acp] + Malonyl-[acyl-carrier protein] => 3-Oxostearoyl-[acp]. Hexadecanoyl-[acp] + Malonyl-[acyl-carrier protein] <=> 3-Oxostearoyl-[acp] + Acyl-carrier protein + CO2 (R07762, EC 2.3.1.179). Catalysed by 3-oxoacyl-[acyl-carrier-protein] synthase II: fabF.
  (2E)-Octadecenoyl-[acp] <=> Octadecanoyl-[acyl-carrier protein]. (2E)-Octadecenoyl-[acp] + NADH + H+ <=> Octadecanoyl-[acyl-carrier protein] + NAD+ (R07765, EC 1.3.1.9). Catalysed by enoyl-[acyl-carrier protein] reductase I: fabI.

Name of this pathway: Fatty acid biosynthesis - Thauera sp. JM12B12
KEGG pathway thaj00061
Class: Metabolism > Lipid metabolism
